Reactions with no subsystem in an organism or community that the file does not name (part 162 of 226)
Subsystem of Universal-model-MNXref-all (YunliEricHsieh/IMIC), a genome-scale metabolic model of an organism or community that the file does not name. It holds 64337 reactions.

44539. MNXR193065_c
   2 H(+) + NADH + para-isopropylaniline + O2 <-> 4-isopropylcatechol + NH4(+) + NAD(+)  (cytosol)

44540. MNXR157894_c
   D glutamine <-> D-glutamate + NH4(+)  (cytosol)

44541. MNXR166377_c
   H(+) + NADH + D-glutamate <-> (R)-1-pyrroline-5-carboxylate + NAD(+) + 2 H2O  (cytosol)

44542. MNXR166378_c
   H(+) + D-glutamate + NADPH <-> (R)-1-pyrroline-5-carboxylate + NADP(+) + 2 H2O  (cytosol)

44543. MNXR158840_c
   H(+) + O2 + NADPH + 6-methoxy-3-methyl-2-all-trans-decaprenyl-1,4-benzoquinol <-> 3-demethylubiquinol-10 + NADP(+) + H2O  (cytosol)

44544. MNXR158907_c
   3 Hydroxyoctanoyl acyl carrier protein + NADP(+) <-> 3 Oxooctanoyl acyl carrier protein + NADPH  (cytosol)

44545. MNXR158908_c
   R-3-Hydroxyoctanoyl-acyl-carrier protein + NADP(+) <-> 3-oxooctanoyl-acp + NADPH  (cytosol)

44546. MNXR158912_c
   3R 3 Hydroxyoctadecanoyl acyl carrier protein + NADP(+) <-> 3 Oxooctadecanoyl acp + NADPH  (cytosol)

44547. MNXR158931_c
   (24E)-3alpha,7alpha-dihydroxy-5beta-cholest-24-en-26-oyl-CoA + 2 NADP(+) + 3 H2O <-> 2 H(+) + (24R,25R)-3alpha,7alpha,24-trihydroxy-5beta-cholestan-26-oyl-CoA + O2 + 2 NADPH  (cytosol)

44548. MNXR179995_c
   NADH + 3alpha,7alpha-dihydroxy-24-oxo-5beta-cholestanoyl CoA + ADP <-> (24R,25R)-3alpha,7alpha,24-trihydroxy-5beta-cholestan-26-oyl-CoA + NAD(+)  (cytosol)

44549. MNXR95389_c
   4 H(+) + 2 (24E)-3alpha,7alpha-dihydroxy-5beta-cholest-24-en-26-oyl-CoA + 2 FADH2 + O2 <-> 2 (24R,25R)-3alpha,7alpha,24-trihydroxy-5beta-cholestan-26-oyl-CoA + 2 FAD  (cytosol)

44550. MNXR158014_c
   3 hydroxy 11Z octadecenyl CoA + NAD(+) <-> NADH + 3 oxo 11Z octadecenyl CoA  (cytosol)

44551. MNXR158015_c
   S 3 hydroxy 9Z hexadecenyl CoA + NAD(+) <-> NADH + 3 oxo 9Z hexadecenyl CoA  (cytosol)

44552. MNXR159059_c
   3 oxo 9Z hexadecenyl CoA + CoA <-> acetyl-CoA + a tetradecenoyl-CoA (n-C14:1CoA)  (cytosol)

44553. MNXR158688_c
   20 H(+) + 8 NADH + 9 acetyl-CoA + 6 FADH2 <-> 6 FAD + 8 CoA + (9Z,12Z)-octadecadienoyl-CoA + 8 NAD(+) + 8 H2O  (cytosol)

44554. MNXR159431_c
   Phosphatidylethanolamine(18:0/18:2(9Z,12Z)) + CoA <-> 1-octadecanoyl-sn-glycero-3-phosphoethanolamine + (9Z,12Z)-octadecadienoyl-CoA  (cytosol)

44555. MNXR159428_c
   Phosphatidylethanolamine(18:0/20:5(5Z,8Z,11Z,14Z,17Z)) + CoA <-> (5Z,8Z,11Z,14Z,17Z)-eicosapentaenoyl-CoA + 1-octadecanoyl-sn-glycero-3-phosphoethanolamine  (cytosol)

44556. MNXR167210_c
   (5Z,8Z,11Z,14Z,17Z)-eicosapentaenoyl-CoA + 1-octadecanoyl-sn-glycero-3-phospho-(1D-myo-inositol) <-> CoA + 1-octadecanoyl-2-(5Z,8Z,11Z,14Z,17Z-eicosapentaenoyl)-sn-glycero-3-phospho-(1D-myo-inositol)  (cytosol)

44557. MNXR167249_c
   (5Z,8Z,11Z,14Z,17Z)-eicosapentaenoyl-CoA + a 1-acyl-sn-glycero-3-phospho-(1D-myo-inositol) <-> a 1-acyl-2-(5Z,8Z,11Z,14Z,17Z-eicosapentaenoyl)-sn-glycero-3-phospho-(1D-myo-inositol) + CoA  (cytosol)

44558. MNXR187353_c
   (8Z,11Z,14Z,17Z)-eicosatetraenoyl-CoA + 2 FERROCYTOCHROME-B5 + O2 <-> (5Z,8Z,11Z,14Z,17Z)-eicosapentaenoyl-CoA + 2 FERRICYTOCHROME-B5 + 2 H2O  (cytosol)

44559. MNXR191312_c
   (5Z,8Z,11Z,14Z,17Z)-eicosapentaenoyl-CoA + H2O <-> H(+) + CoA + (5Z,8Z,11Z,14Z,17Z)-eicosapentaenoate  (cytosol)

44560. MNXR161011_c
   Phosphatidylethanolamine(16:0/20:5(5Z,8Z,11Z,14Z,17Z)) + H2O <-> 1-hexadecanoyl-sn-glycero-3-phosphoethanolamine + (5Z,8Z,11Z,14Z,17Z)-eicosapentaenoate  (cytosol)

44561. MNXR161017_c
   Phosphatidylethanolamine(16:0/18:0) + H2O <-> octadecanoate + 1-hexadecanoyl-sn-glycero-3-phosphoethanolamine  (cytosol)

44562. MNXR155564_c
   1-monoacylglycerol (18:0) + octadecanoate <-> 1,2-Diacyl-sn-glycerol (dioctadecanoyl, n-C18:0) + H2O  (cytosol)

44563. MNXR155662_c
   1 Acyl sn glycerol octadecanoate + octadecanoate <-> 1,2-Diacyl-sn-glycerol (dioctadecanoyl, n-C18:0) + H2O  (cytosol)

44564. MNXR159674_c
   2 1,2-Diacyl-3-beta-D-galactosyl-sn-glycerol (n-C18 0) <-> Digalactosyl-diacylglycerol(n-C18 0) + 1,2-Diacyl-sn-glycerol (dioctadecanoyl, n-C18:0)  (cytosol)

44565. MNXR97267_c
   UDP + Digalactosyl-diacylglycerol(n-C18 0) <-> UDP-alpha-D-galactose + 1,2-Diacyl-3-beta-D-galactosyl-sn-glycerol (n-C18 0)  (cytosol)

44566. MNXR95121_c
   UDP + Hyp(4-b1)Ara[(2-b1)Ara(2-a1)Gal](3-a1)Gal <-> UDP-alpha-D-galactose + Hyp(4-b1)Ara(2-b1)Ara(2-a1)Gal  (cytosol)

44567. MNXR95170_c
   UDP + Type IB glycolipid <-> UDP-alpha-D-galactose + Type IH glycolipid  (cytosol)

44568. MNXR95171_c
   UDP + Type IB glycolipid <-> UDP-alpha-D-galactose + Type IH glycolipid  (cytosol)

44569. MNXR95173_c
   UDP + (Gal)3 (Glc)1 (GlcNAc)1 (LFuc)1 (Cer)1 <-> UDP-alpha-D-galactose + Type IIH glycolipid  (cytosol)

44570. MNXR95182_c
   UDP + (Gal)4 (Glc)1 (GlcNAc)2 (LFuc)1 (Cer)1 <-> VI2Fuc-nLc6 + UDP-alpha-D-galactose  (cytosol)

44571. MNXR95183_c
   UDP + a neolactoside VI(3)-alpha-Gal,VI(2)-alpha-Fuc-nLc6Cer(d18:1(4E)) <-> UDP-alpha-D-galactose + VI2Fuc-nLc6  (cytosol)

44572. MNXR95184_c
   2 UDP + (Gal)6 (Glc)1 (GlcNAc)3 (LFuc)2 (Cer)1 <-> 2 UDP-alpha-D-galactose + (Gal)4 (Glc)1 (GlcNAc)3 (LFuc)2 (Cer)1  (cytosol)

44573. MNXR95185_c
   2 UDP + (Gal)6 (Glc)1 (GlcNAc)3 (LFuc)2 (Cer)1 <-> 2 UDP-alpha-D-galactose + a neolactoside VI(2)-alpha-Fuc,IV(6)-beta-[Fuc-alpha-(1->2)-Gal-beta-(1->4)-GlcNAc]-nLc6Cer(d18:1(4E))  (cytosol)

44574. MNXR96158_c
   UDP + Gibberellin A1(1-) <-> UDP-alpha-D-galactose + GA2  (cytosol)

44575. MNXR96163_c
   UDP + GT1c (homo sapiens) <-> UDP-alpha-D-galactose + GT2 (homo sapiens)  (cytosol)

44576. MNXR96176_c
   UDP + (Gal)3 (GalNAc)1 (Glc)1 (GlcNAc)1 (LFuc)1 (Cer)1 <-> UDP-alpha-D-galactose + (Gal)2 (GalNAc)1 (Glc)1 (GlcNAc)1 (LFuc)1 (Cer)1  (cytosol)

44577. MNXR96177_c
   UDP + I-antigen <-> NLc5Cer + UDP-alpha-D-galactose  (cytosol)

44578. MNXR96178_c
   UDP + I-antigen <-> UDP-alpha-D-galactose + nLc5Cer  (cytosol)

44579. MNXR96180_c
   UDP + (Gal)4 (GalNAc)1 (Glc)1 (GlcNAc)2 (LFuc)1 (Cer)1 <-> UDP-alpha-D-galactose + (Gal)3 (GalNAc)1 (Glc)1 (GlcNAc)2 (LFuc)1 (Cer)1  (cytosol)

44580. MNXR96181_c
   UDP + I-antigen <-> UDP-alpha-D-galactose + (Gal)3 (Glc)1 (GlcNAc)3 (Cer)1  (cytosol)

44581. MNXR96182_c
   UDP + I-antigen <-> UDP-alpha-D-galactose + (Gal)3 (Glc)1 (GlcNAc)3 (Cer)1  (cytosol)

44582. MNXR96183_c
   UDP + NLc8Cer <-> UDP-alpha-D-galactose + NLc7Cer  (cytosol)

44583. MNXR96185_c
   UDP + Gal-Gal-Gal-Glc-Cer (homo sapiens) <-> UDP-alpha-D-galactose + Trihexosyl ceramide (homo sapiens)  (cytosol)

44584. MNXR96186_c
   UDP + Gal-Gal-Gal-Gal-Glc-Cer (homo sapiens) <-> UDP-alpha-D-galactose + Gal-Gal-Gal-Glc-Cer (homo sapiens)  (cytosol)

44585. MNXR96187_c
   UDP + Gal-Gal-Gal-Gal-Gal-Glc-Cer (homo sapiens) <-> UDP-alpha-D-galactose + Gal-Gal-Gal-Gal-Glc-Cer (homo sapiens)  (cytosol)

44586. MNXR96190_c
   UDP + Gal-GlcNAc-Gal globoside (homo sapiens) <-> UDP-alpha-D-galactose + GlcNAc-Gal globoside (homo sapiens)  (cytosol)

44587. MNXR96191_c
   UDP + Gal-GlcNAc-Gal globoside <-> UDP-alpha-D-galactose + GlcNAc-Gal globoside  (cytosol)

44588. MNXR96193_c
   UDP + GM1alpha (homo sapiens) <-> UDP-alpha-D-galactose + GM2alpha (homo sapiens)  (cytosol)

44589. MNXR96194_c
   UDP + GM1alpha <-> UDP-alpha-D-galactose + GM2alpha  (cytosol)

44590. MNXR96196_c
   UDP + Digalactosylceramide <-> UDP-alpha-D-galactose + D-galactosyl-N-acylsphingosine  (cytosol)

44591. MNXR96197_c
   UDP + beta-D-galactosyl-N-(tetracosanoyl)sphingosine <-> UDP-alpha-D-galactose + Glucocerebroside (homo sapiens)  (cytosol)

44592. MNXR96860_c
   UDP + Core8 <-> UDP-alpha-D-galactose + N-Acetyl-alpha-D-galactosaminyl-polypeptide  (cytosol)

44593. MNXR97269_c
   UDP + Digalactosyl-diacylglycerol(n-C18 1) <-> UDP-alpha-D-galactose + 1,2-Diacyl-3-beta-D-galactosyl-sn-glycerol (n-C18 1)  (cytosol)

44594. MNXR97271_c
   UDP + Digalactosyl-diacylglycerol(n-C18 3) <-> UDP-alpha-D-galactose + 1,2-Diacyl-3-beta-D-galactosyl-sn-glycerol (n-C18 3)  (cytosol)

44595. MNXR97272_c
   UDP + Digalactosyl-diacylglycerol(n-C18 3) <-> UDP-alpha-D-galactose + 1,2-Diacyl-3-beta-D-galactosyl-sn-glycerol (n-C18 3)  (cytosol)

44596. MNXR97273_c
   UDP + Digalactosyl-diacylglycerol(n-C18 4) <-> UDP-alpha-D-galactose + 1,2-Diacyl-3-beta-D-galactosyl-sn-glycerol (n-C18 4)  (cytosol)

44597. MNXR99781_c
   UDP + Lndl4fn4m2masn <-> UDP-alpha-D-galactose + Ndl4fn4m2masn  (cytosol)

44598. MNXR99782_c
   UDP + Lndl4n4m2masn <-> UDP-alpha-D-galactose + Ndl4n4m2masn  (cytosol)

44599. MNXR99783_c
   UDP + Lncl4fn4m2masn <-> UDP-alpha-D-galactose + Ncl4fn4m2masn  (cytosol)

44600. MNXR99784_c
   UDP + Lncl4n4m2masn <-> UDP-alpha-D-galactose + Ncl4n4m2masn  (cytosol)

44601. MNXR99785_c
   UDP + Lnbl4fn4m2masn <-> UDP-alpha-D-galactose + Nbl4fn4m2masn  (cytosol)

44602. MNXR99786_c
   UDP + Lnbl4n4m2masn <-> UDP-alpha-D-galactose + Nbl4n4m2masn  (cytosol)

44603. MNXR99787_c
   2 UDP + L2n2cdl4fn4m2masn <-> 2 UDP-alpha-D-galactose + N2cdl4fn4m2masn  (cytosol)

44604. MNXR99788_c
   2 UDP + L2n2cdl4n4m2masn <-> 2 UDP-alpha-D-galactose + N2cdl4n4m2masn  (cytosol)

44605. MNXR99789_c
   2 UDP + L2n2bdl4fn4m2masn <-> 2 UDP-alpha-D-galactose + N2bdl4fn4m2masn  (cytosol)

44606. MNXR99790_c
   2 UDP + L2n2bdl4n4m2masn <-> 2 UDP-alpha-D-galactose + N2bdl4n4m2masn  (cytosol)

44607. MNXR99791_c
   2 UDP + De-Fuc form of PA6 <-> 2 UDP-alpha-D-galactose + ((N-acetyl-D-glucosaminyl)2-(alpha-D-mannosyl)2-beta-D-mannosyl-diacetylchitobiosyl)-L-asparagine (protein)  (cytosol)

44608. MNXR99792_c
   3 UDP + L3n3l4fn4m2masn <-> 3 UDP-alpha-D-galactose + N3l4fn4m2masn  (cytosol)

44609. MNXR99793_c
   3 UDP + L3n3l4n4m2masn <-> 3 UDP-alpha-D-galactose + N3l4n4m2masn  (cytosol)

44610. MNXR99794_c
   3 UDP + L3n3m2masn <-> 3 UDP-alpha-D-galactose + ((N-acetyl-D-glucosaminyl)3-(alpha-D-mannosyl)2-beta-D-mannosyl-diacetylchitobiosyl)-L-asparagine (protein)  (cytosol)

44611. MNXR99795_c
   3 UDP + L3n3rm2masn <-> 3 UDP-alpha-D-galactose + N3rm2masn  (cytosol)

44612. MNXR99796_c
   3 UDP + L3fn3m2masn <-> 3 UDP-alpha-D-galactose + Fn3m2masn  (cytosol)

44613. MNXR99797_c
   3 UDP + L3fn3rm2masn <-> 3 UDP-alpha-D-galactose + Fn3rm2masn  (cytosol)

44614. MNXR99798_c
   4 UDP + L4fn4m2masn <-> 4 UDP-alpha-D-galactose + Fn4m2masn  (cytosol)

44615. MNXR99799_c
   UDP + Lnl3n3m2masn <-> UDP-alpha-D-galactose + Nl3n3m2masn  (cytosol)

44616. MNXR99800_c
   4 UDP + L4n4m2masn <-> 4 UDP-alpha-D-galactose + ((N-acetyl-D-glucosaminyl)4-(alpha-D-mannosyl)2-beta-D-mannosyl-diacetylchitobiosyl)-L-asparagine (protein)  (cytosol)

44617. MNXR99801_c
   UDP + Lnl3fn3m2masn <-> UDP-alpha-D-galactose + Nl3fn3m2masn  (cytosol)

44618. MNXR99802_c
   UDP + Keratan sulfate I biosynthesis, precursor 15 <-> UDP-alpha-D-galactose + Keratan sulfate I biosynthesis, precursor 14  (cytosol)

44619. MNXR99803_c
   UDP + Keratan sulfate I biosynthesis, precursor 18 <-> UDP-alpha-D-galactose + Keratan sulfate I biosynthesis, precursor 17  (cytosol)

44620. MNXR99804_c
   UDP + Keratan sulfate I biosynthesis, precursor 21 <-> UDP-alpha-D-galactose + Keratan sulfate I biosynthesis, precursor 20  (cytosol)

44621. MNXR99805_c
   UDP + Keratan sulfate I biosynthesis, precursor 24 <-> UDP-alpha-D-galactose + Keratan sulfate I biosynthesis, precursor 23  (cytosol)

44622. MNXR99806_c
   UDP + Keratan sulfate I biosynthesis, precursor 27 <-> UDP-alpha-D-galactose + Keratan sulfate I biosynthesis, precursor 26  (cytosol)

44623. MNXR99807_c
   UDP + Keratan sulfate I biosynthesis, precursor 30 <-> UDP-alpha-D-galactose + Keratan sulfate I biosynthesis, precursor 29  (cytosol)

44624. MNXR99808_c
   UDP + Keratan sulfate I biosynthesis, precursor 33 <-> UDP-alpha-D-galactose + Keratan sulfate I biosynthesis, precursor 32  (cytosol)

44625. MNXR99809_c
   UDP + Keratan sulfate I biosynthesis, precursor 36 <-> UDP-alpha-D-galactose + Keratan sulfate I biosynthesis, precursor 35  (cytosol)

44626. MNXR99810_c
   2 UDP + Keratan sulfate II biosynthesis, precursor 1 <-> Core4 + 2 UDP-alpha-D-galactose  (cytosol)

44627. MNXR99811_c
   UDP + Keratan sulfate II biosynthesis, precursor 4 <-> UDP-alpha-D-galactose + Keratan sulfate II biosynthesis, precursor 3  (cytosol)

44628. MNXR99812_c
   UDP + Keratan sulfate II biosynthesis, precursor 7 <-> UDP-alpha-D-galactose + Keratan sulfate II biosynthesis, precursor 6  (cytosol)

44629. MNXR99813_c
   UDP + Keratan sulfate II biosynthesis, precursor 10 <-> UDP-alpha-D-galactose + Keratan sulfate II biosynthesis, precursor 9  (cytosol)

44630. MNXR99814_c
   UDP + Keratan sulfate II biosynthesis, precursor 2 <-> UDP-alpha-D-galactose + Keratan sulfate II biosynthesis, precursor 1  (cytosol)

44631. MNXR99815_c
   UDP + Keratan sulfate II biosynthesis, precursor 4 <-> UDP-alpha-D-galactose + Keratan sulfate II biosynthesis, precursor 3  (cytosol)

44632. MNXR99816_c
   UDP + Keratan sulfate II biosynthesis, precursor 7 <-> UDP-alpha-D-galactose + Keratan sulfate II biosynthesis, precursor 6  (cytosol)

44633. MNXR99817_c
   UDP + Keratan sulfate II biosynthesis, precursor 10 <-> UDP-alpha-D-galactose + Keratan sulfate II biosynthesis, precursor 9  (cytosol)

44634. MNXR99818_c
   UDP + Keratan sulfate I biosynthesis, precursor 3 <-> UDP-alpha-D-galactose + Keratan sulfate I biosynthesis, precursor 2  (cytosol)

44635. MNXR99819_c
   UDP + Keratan sulfate I biosynthesis, precursor 6 <-> UDP-alpha-D-galactose + Keratan sulfate I biosynthesis, precursor 5  (cytosol)

44636. MNXR99820_c
   UDP + Keratan sulfate I biosynthesis, precursor 9 <-> UDP-alpha-D-galactose + Keratan sulfate I biosynthesis, precursor 8  (cytosol)

44637. MNXR99821_c
   UDP + Keratan sulfate I biosynthesis, precursor 12 <-> UDP-alpha-D-galactose + Keratan sulfate I biosynthesis, precursor 11  (cytosol)

44638. MNXR99822_c
   2 UDP + {[galactosyl-(1,4)-N-Acetyl-glucosaminyl-(1,2)-mannosyl-(1,3)-],[N-acetyl-glucosaminyl-(1,2)-mannosyl-(1,6)-]mannosyl-(1,4)-N-acetyl-glucosaminyl-(1,4)-[fucosyl-(1,6)]-N-acetyl-glucosaminyl}asparagine <-> N(4)-{N-acetyl-beta-D-glucosaminyl-(1->2)-alpha-D-mannosyl-(1->3)-[N-acetyl-beta-D-glucosaminyl-(1->2)-alpha-D-mannosyl-(1->6)]-beta-D-mannosyl-(1->4)-N-acetyl-beta-D-glucosaminyl-(1->4)-[alpha-L-fucosyl-(1->6)]-N-acetyl-beta-D-glucosaminyl}-L-asparagine + 2 UDP-alpha-D-galactose  (cytosol)

44639. MNXR95518_c
   UDP + Keratan sulfate I biosynthesis, precursor 2 <-> UDP-N-acetyl-alpha-D-glucosamine + Keratan sulfate I biosynthesis, precursor 1  (cytosol)

44640. MNXR182989_c
   UDP + (Gal)1(GalNAc)1(GlcNAc)2 <-> UDP-N-acetyl-alpha-D-glucosamine + (Gal)1(GalNAc)1(GlcNAc)1(Ser/Thr)1  (cytosol)

44641. MNXR182990_c
   UDP + (Gal)3(GalNAc)1(Glc)1(GlcNAc)1(Cer)1 <-> UDP-N-acetyl-alpha-D-glucosamine + Galactosylgloboside  (cytosol)

44642. MNXR182998_c
   UDP + (Gal)1(GalNAc)1(GlcNAc)1(Ser/Thr)1 <-> UDP-N-acetyl-alpha-D-glucosamine + Peptide beta-D-galactosyl-(1->3)-N-acetyl-alpha-D-galactosaminyl-L-serine  (cytosol)

44643. MNXR183001_c
   UDP + (GalNAc)1(GlcNAc)2(Ser/Thr)1 <-> UDP-N-acetyl-alpha-D-glucosamine + (GalNAc)1(GlcNAc)1(Ser/Thr)1  (cytosol)

44644. MNXR183012_c
   UDP + (Gal)2(GlcA)1(GlcNAc)1(Xyl)1(Ser)1 <-> UDP-N-acetyl-alpha-D-glucosamine + (Gal)2(GlcA)1(Xyl)1(Ser)1  (cytosol)

44645. MNXR183018_c
   alpha-D-GlcNAc-(1->4)-beta-D-GlcA-(1->4)-alpha-D-GlcNAc-(1->4)-beta-D-GlcA-(1->3)-beta-D-Gal-(1->3)-beta-D-Gal-(1->4)-beta-D-Xyl-(1->3)-L-Ser + UDP <-> UDP-N-acetyl-alpha-D-glucosamine + (Gal)2(GlcA)2(GlcNAc)1(Xyl)1(Ser)1  (cytosol)

44646. MNXR183037_c
   UDP + nLc7Cer <-> UDP-N-acetyl-alpha-D-glucosamine + nLc6Cer  (cytosol)

44647. MNXR183044_c
   UDP + (GlcNAc)4(Man)3(Asn)1 <-> UDP-N-acetyl-alpha-D-glucosamine + (GlcNAc)3(Man)3(Asn)1  (cytosol)

44648. MNXR183045_c
   UDP + (GlcNAc)5(Man)3(Asn)1 <-> UDP-N-acetyl-alpha-D-glucosamine + (GlcNAc)4(Man)3(Asn)1  (cytosol)

44649. MNXR183048_c
   UDP + (GlcNAc)6(Man)3(Asn)1 <-> UDP-N-acetyl-alpha-D-glucosamine + (GlcNAc)5(Man)3(Asn)1  (cytosol)

44650. MNXR183049_c
   UDP + (GlcNAc)7(Man)3(Asn)1 <-> UDP-N-acetyl-alpha-D-glucosamine + (GlcNAc)6(Man)3(Asn)1  (cytosol)

44651. MNXR183054_c
   UDP + (GlcNAc)1(Man)4 <-> UDP-N-acetyl-alpha-D-glucosamine + (Man)4  (cytosol)

44652. MNXR183097_c
   UDP + (GlcNAc)1(MurNAc)1(D-Ala-D-Ala-Lys-D-Glu-Ala)1(PP-Und)1 <-> UDP-N-acetyl-alpha-D-glucosamine + (MurNAc)1(D-Ala-D-Ala-Lys-D-Glu-Ala)1(PP-Und)1  (cytosol)

44653. MNXR183098_c
   UDP + (GlcNAc)1(MurNAc)1(D-Ala-D-Ala-Lys-gamma-D-Glu-Ala)1(PP-Und)1 <-> UDP-N-acetyl-alpha-D-glucosamine + (MurNAc)1(D-Ala-D-Ala-Lys-gamma-D-Glu-Ala)1(PP-Und)1  (cytosol)

44654. MNXR183103_c
   UDP + (GlcNAc)1(Rib-ol)1(*)2(P)1 <-> UDP-N-acetyl-alpha-D-glucosamine + (Rib-ol)1(*)2(P)1  (cytosol)

44655. MNXR183106_c
   UDP + (Gal)3 (Glc)1 (GlcNAc)3 (Cer)1 <-> UDP-N-acetyl-alpha-D-glucosamine + nLc6Cer  (cytosol)

44656. MNXR183173_c
   2 UDP + (Gal)2(GalNAc)1(GlcNAc)3 <-> 2 UDP-N-acetyl-alpha-D-glucosamine + (Gal)2(GalNAc)1(GlcNAc)1  (cytosol)

44657. MNXR183210_c
   UDP + (GlcNAc)1(Man)1(Ser/Thr)1 <-> UDP-N-acetyl-alpha-D-glucosamine + (Man)1(Ser/Thr)1  (cytosol)

44658. MNXR183212_c
   UDP + (GlcNAc)2(Man)1(Ser/Thr)1 <-> UDP-N-acetyl-alpha-D-glucosamine + (GlcNAc)1(Man)1(Ser/Thr)1  (cytosol)

44659. MNXR183258_c
   UDP + (GlcNAc)1(LFuc)1(Ser/Thr)1 <-> UDP-N-acetyl-alpha-D-glucosamine + (LFuc)1(Ser/Thr)1  (cytosol)

44660. MNXR183265_c
   UDP + (GlcNAc)1(Ser/Thr)1 <-> UDP-N-acetyl-alpha-D-glucosamine + Protein serine  (cytosol)

44661. MNXR183675_c
   UDP + Core2 <-> UDP-N-acetyl-alpha-D-glucosamine + Core1  (cytosol)

44662. MNXR183912_c
   UDP + N-ACETYL-ETCETERA-GALACTOSAMINYL-R <-> UDP-N-acetyl-alpha-D-glucosamine + Core2  (cytosol)

44663. MNXR184183_c
   UDP + [2-(betaGlcNac)-Rib-ol-P]n-[2-(alphaGlcNac)-Rib-ol-P]-Gro-P-Gro-P-ManNAc-GlcNAc-PP-undecaprenol <-> UDP-N-acetyl-alpha-D-glucosamine + (Rib-ol-P)n-[2-(alphaGlcNac)-Rib-ol-P]-Gro-P-Gro-P-ManNAc-GlcNAc-PP-undecaprenol  (cytosol)

44664. MNXR184518_c
   UDP + a neolactoside IV(3)-beta-GlcNAc-nLc4Cer(d18:1(4E)) <-> UDP-N-acetyl-alpha-D-glucosamine + D-Galactosyl-1,4-N-acetyl-beta-D-glucosaminyl-1,3-beta-D-galactosyl- 1,4-beta-D-glucosylceramide  (cytosol)

44665. MNXR184644_c
   UDP + GlcNAc-b2-O-D-mannosyl-Protein <-> UDP-N-acetyl-alpha-D-glucosamine + O-D-MANNOSYL-PROTEIN  (cytosol)

44666. MNXR184769_c
   UDP + CPD0-1192 <-> UDP-N-acetyl-alpha-D-glucosamine + N-acetyl-D-glucosamine  (cytosol)

44667. MNXR185658_c
   UDP + GlcNAc-b2-GlcNAc-b6-O-D-mannosyl-Protein <-> UDP-N-acetyl-alpha-D-glucosamine + GlcNAc-b2-O-D-mannosyl-Protein  (cytosol)

44668. MNXR185814_c
   UDP <-> UDP-N-acetyl-alpha-D-glucosamine + N(4)-{beta-D-GlcNAc-(1->2)-alpha-D-Man-(1->3)-[alpha-D-Man-(1->6)]-beta-D-Man-(1->4)-beta-D-GlcNAc-(1->4)-beta-D-GlcNAc}-L-Asn residue  (cytosol)

44669. MNXR185826_c
   UDP + bGlucNAc-14-Man-R <-> UDP-N-acetyl-alpha-D-glucosamine + O-D-MANNOSYL-PROTEIN  (cytosol)

44670. MNXR186302_c
   UDP + (Rib-ol-P)n-[2-(alphaGlcNac)-Rib-ol-P]-Gro-P-Gro-P-ManNAc-GlcNAc-PP-undecaprenol <-> UDP-N-acetyl-alpha-D-glucosamine + (Rib-ol-P)n-(Rib-ol)-P-Gro-P-Gro-P-ManNAc-GlcNAc-PP-undecaprenol  (cytosol)

44671. MNXR186303_c
   Glycoprotein-L-serine-or-L-threonine + UDP-N-acetyl-alpha-D-glucosamine <-> UDP + D-Glc-NAc--Glycoproteins  (cytosol)

44672. MNXR183602_c
   Glycoprotein-L-serine-or-L-threonine + N-acetyl-alpha-D-glucosamine <-> D-Glc-NAc--Glycoproteins + H2O  (cytosol)

44673. MNXR186706_c
   H(+) + UDP + lipid A-core oligosaccharide (E. coli K-12 core type with D-GlcNAc) <-> UDP-N-acetyl-alpha-D-glucosamine + lipid A-core oligosaccharide (E. coli K-12 core type)  (cytosol)

44674. MNXR187066_c
   UDP + a beta-D-GlcNAc-(1->2)-alpha-D-Man-(1->3)-[beta-D-GlcNAc-(1->2)-alpha-D-Man-(1->6)]-[beta-D-Xyl-(1->2)]-beta-D-Man-(1->4)-beta-D-GlcNAc-(1->4)-beta-D-GlcNAc}-N-Asn-[protein] <-> UDP-N-acetyl-alpha-D-glucosamine + a beta-D-GlcNAc-(1->2)-alpha-D-Man-(1->3)-[alpha-D-Man-(1->6)]-[beta-D-Xyl-(1->2)]-beta-D-Man-(1->4)-beta-D-GlcNAc-(1->4)-beta-D-GlcNAc-N-Asn-[protein]  (cytosol)

44675. MNXR187371_c
   UDP + N-ACETYL-BETA-D-GLUCOSAMINYL-13-ETCETERA <-> UDP-N-acetyl-alpha-D-glucosamine + beta-D-Galactosyl-1,4-N-acetyl-D-glucosaminyl-glycoprotein  (cytosol)

44676. MNXR188123_c
   UDP + PP-Dol(-a1)GlcNAc(4-b1)GlcNAc <-> UDP-N-acetyl-alpha-D-glucosamine + PP-Dol(-a1)GlcNAc  (cytosol)

44677. MNXR188672_c
   UDP + N-Acetyl-D-glucosaminylphosphatidylinositol <-> Phosphatidylinositol (homo sapiens) + UDP-N-acetyl-alpha-D-glucosamine  (cytosol)

44678. MNXR188673_c
   UDP + CPD-452 <-> UDP-N-acetyl-alpha-D-glucosamine + L-1-phosphatidyl-inositols  (cytosol)

44679. MNXR188890_c
   UDP-N-acetyl-alpha-D-glucosamine + 2 H2O <-> 2 H(+) + UMP + N-acetyl-D-glucosamine + phosphate  (cytosol)

44680. MNXR188497_c
   UDP + H2O <-> H(+) + UMP + phosphate  (cytosol)

44681. MNXR188529_c
   uridine + phosphate <-> UMP + H2O  (cytosol)

44682. MNXR188547_c
   UTP + H2O <-> H(+) + diphosphate + UMP  (cytosol)

44683. MNXR188594_c
   H(+) + orotidine 5'-phosphate <-> UMP + CO2  (cytosol)

44684. MNXR188974_c
   UDP + ADP <-> UMP + ATP  (cytosol)

44685. MNXR188980_c
   5-phospho-alpha-D-ribose 1-diphosphate + uracil <-> diphosphate + UMP  (cytosol)

44686. MNXR188986_c
   uridine + ATP <-> H(+) + UMP + ADP  (cytosol)

44687. MNXR188988_c
   uridine + GTP <-> H(+) + GDP + UMP  (cytosol)

44688. MNXR189002_c
   UTP + 2 H2O <-> 2 H(+) + UMP + 2 phosphate  (cytosol)

44689. MNXR189008_c
   UTP + uridine <-> H(+) + UDP + UMP  (cytosol)

44690. MNXR189906_c
   uridine + ITP <-> H(+) + IDP + UMP  (cytosol)

44691. MNXR179968_c
   ITP + beta-D-fructose 6-phosphate <-> IDP + beta-D-fructose 1,6-bisphosphate + ADP  (cytosol)

44692. MNXR179969_c
   ITP + D-fructose <-> IDP + beta-D-fructose 6-phosphate + ADP  (cytosol)

44693. MNXR181976_c
   ITP + 2'-deoxycytidine <-> H(+) + IDP + dCMP  (cytosol)

44694. MNXR182274_c
   ITP + phytyl phosphate <-> IDP + phytyl diphosphate  (cytosol)

44695. MNXR189674_c
   H(+) + IMP + phosphate <-> IDP + H2O  (cytosol)

44696. MNXR189682_c
   H(+) + CMP + IDP <-> ITP + cytidine  (cytosol)

44697. MNXR106652_c
   6 H(+) + ITP + phosphate <-> Inosine 5'-tetraphosphate + H2O  (cytosol)

44698. MNXR188549_c
   H(+) + diphosphate + IMP <-> ITP + H2O  (cytosol)

44699. MNXR189684_c
   ITP + H2O <-> H(+) + IDP + phosphate  (cytosol)

44700. MNXR189751_c
   ITP + ADP <-> IDP + ATP  (cytosol)

44701. MNXR189836_c
   ITP + pyruvate <-> H(+) + IDP + phosphoenolpyruvate  (cytosol)

44702. MNXR189916_c
   ITP + D-tagatofuranose 6-phosphate <-> H(+) + D-tagatofuranose 1,6-bisphosphate + IDP  (cytosol)

44703. MNXR189052_c
   H(+) + CDP + D-tagatofuranose 1,6-bisphosphate <-> CTP + D-tagatofuranose 6-phosphate  (cytosol)

44704. MNXR155127_c
   CDP diacylglycerol(plasmodium,C20:4,C20:4) + diphosphate <-> Phosphatidic acid(plasmodium,C20:4,C20:4) + CTP  (cytosol)

44705. MNXR154448_c
   Lysophosphatidic acid(plasmodium,C20:4) + (5Z,8Z,11Z,14Z)-eicosatetraenoyl-CoA <-> Phosphatidic acid(plasmodium,C20:4,C20:4) + CoA  (cytosol)

44706. MNXR155578_c
   Diacylglycerol(plasmodium,C20:4,C20:4) + ATP <-> Phosphatidic acid(plasmodium,C20:4,C20:4) + ADP  (cytosol)

44707. MNXR162294_c
   Diacylglycerol(plasmodium,C20:4,C20:4) + phosphate <-> Phosphatidic acid(plasmodium,C20:4,C20:4) + H2O  (cytosol)

44708. MNXR155218_c
   Sn-glycerol-3-phosphate + CTP <-> diphosphate + Cyclic 2,3-bisphospho-D-glycerate  (cytosol)

44709. MNXR155115_c
   N-acetyl-beta-D-mannosaminyl-1,4-N-acetyl-D-glucosaminyldiphosphoundecaprenol + Cyclic 2,3-bisphospho-D-glycerate <-> Teichoic acid + CMP  (cytosol)

44710. MNXR155195_c
   Cell wall <-> Cross-linked peptidoglycan + Teichoic acid  (cytosol)

44711. MNXR189147_c
   Cyclic 2,3-bisphospho-D-glycerate + ADP + phosphate <-> ATP + (2R)-2,3-bisphosphoglycerate  (cytosol)

44712. MNXR144492_c
   Unknown + phosphate <-> (2R)-2,3-bisphosphoglycerate + H2O  (cytosol)

44713. MNXR165194_c
   H(+) + ATP + (2R)-2,3-bisphosphoglycerate <-> ADP + cyclic 2,3-bisphosphoglycerate + phosphate  (cytosol)

44714. MNXR165195_c
   2 H(+) + (2R)-2,3-bisphosphoglycerate <-> cyclic 2,3-bisphosphoglycerate + H2O  (cytosol)

44715. MNXR179273_c
   2 H(+) + NADPH + (2R)-2,3-bisphosphoglycerate <-> NADP(+) + D-glyceraldehyde 3-phosphate + phosphate  (cytosol)

44716. MNXR158937_c
   3R 3 Hydroxytetradecanoyl acyl carrier protein + NADP(+) <-> 3 Oxotetradecanoyl acyl carrier protein + NADPH  (cytosol)

44717. MNXR158938_c
   3R 3 Hydroxytetradecanoyl acyl carrier protein + NADP(+) <-> 3 Oxotetradecanoyl acyl carrier protein + NADPH  (cytosol)

44718. MNXR158955_c
   2-hydroxy-R-ibuprofen + NADP(+) + H2O <-> Ibuprofen-R + O2 + NADPH  (cytosol)

44719. MNXR158954_c
   Ibuprofen-R + ATP + CoA <-> Ibuprofen-CoA-R form + diphosphate + AMP  (cytosol)

44720. MNXR158958_c
   Ibuprofen-CoA-R form <-> Ibuprofen-CoA-S form  (cytosol)

44721. MNXR158960_c
   Ibuprofen-S + CoA <-> Ibuprofen-CoA-S form + H2O  (cytosol)

44722. MNXR158956_c
   3-hydroxy R-ibuprofen + NADP(+) + H2O <-> Ibuprofen-R + O2 + NADPH  (cytosol)

44723. MNXR158962_c
   1-hydroxy S-ibuprofen + NADP(+) + H2O <-> Ibuprofen-S + O2 + NADPH  (cytosol)

44724. MNXR158963_c
   2-hydroxy-S-ibuprofen + NADP(+) + H2O <-> Ibuprofen-S + O2 + NADPH  (cytosol)

44725. MNXR158964_c
   3-hydroxy S-ibuprofen + NADP(+) + H2O <-> Ibuprofen-S + O2 + NADPH  (cytosol)

44726. MNXR159444_c
   Excited protochlorophyllide + NADPH <-> NADP(+) + Chlorophyllide a  (cytosol)

44727. MNXR159462_c
   H(+) + losartan + O2 + NADPH <-> NADP(+) + Losartan-M1 + H2O  (cytosol)

44728. MNXR159463_c
   H(+) + losartan + O2 + NADPH <-> NADP(+) + Losartan-M2 + H2O  (cytosol)

44729. MNXR159465_c
   H(+) + losartan + O2 + NADPH <-> NADP(+) + Losartan-M5 + H2O  (cytosol)

44730. MNXR159479_c
   H(+) + 7-[2,6-dimethyl-8-(2-methyl-1-oxobutoxy)-1,2,6,7,8,8a-hexahydronaphthalen-1-yl]-3,5-dihydroxyheptanoic acid + O2 + NADPH <-> NADP(+) + 6'-beta-hydroxy-lovastatin-acid form + H2O  (cytosol)

44731. MNXR159480_c
   H(+) + 7-[2,6-dimethyl-8-(2-methyl-1-oxobutoxy)-1,2,6,7,8,8a-hexahydronaphthalen-1-yl]-3,5-dihydroxyheptanoic acid + O2 + NADPH <-> NADP(+) + 6'-exomethylene-lovastatin-acid form + 2 H2O  (cytosol)

44732. MNXR159481_c
   H(+) + O2 + NADPH + Lovastatin lactone form <-> NADP(+) + 3''-hydroxy-lovastatin lactone form + H2O  (cytosol)

44733. MNXR159482_c
   H(+) + O2 + NADPH + Lovastatin lactone form <-> NADP(+) + 6'-beta-hydroxy-lovastatin lactone form + H2O  (cytosol)

44734. MNXR159483_c
   H(+) + O2 + NADPH + Lovastatin lactone form <-> NADP(+) + 6'-exomethylene-lovastatin lactone form + 2 H2O  (cytosol)

44735. MNXR159713_c
   Mg-13(1)-oxoprotoporphyrin 13-monomethyl ester + NADP(+) + H2O <-> NADPH + Divinylprotochlorophyllide  (cytosol)

44736. MNXR159714_c
   Divinylprotochlorophyllide a + 3 NADP(+) + 5 H2O <-> Magnesium protoporphyrin IX monomethyl ester + 3 O2 + 3 NADPH  (cytosol)

44737. MNXR159760_c
   4-acetamidophenol + O2 + NADPH <-> N-acetyl-1,4-benzoquinone imine + NADP(+) + H2O  (cytosol)

44738. MNXR159776_c
   Acid metabolite of nifedipine + O2 + NADPH <-> Hydroxy metabolite of nifedipine + NADP(+) + H2O  (cytosol)

44739. MNXR159778_c
   Lactone form of nifedipine + H2O <-> Hydroxy metabolite of nifedipine  (cytosol)

44740. MNXR159807_c
   nitrite + NADPH <-> NADP(+) + NH4(+) + H2O  (cytosol)

44741. MNXR159811_c
   (3R)-3-hydroxydodecanoyl-[acp] + NADP(+) <-> 3-oxo-dodecanoyl-[acp] + NADPH  (cytosol)

44742. MNXR159812_c
   (3R)-3-hydroxydodecanoyl-[acp] + NAD(+) <-> NADH + 3-oxo-dodecanoyl-[acp]  (cytosol)

44743. MNXR159814_c
   (3R)-3-hydroxyoctanoyl-[acp] + NADP(+) <-> 3-oxo-octanoyl-[acp] + NADPH  (cytosol)

44744. MNXR159815_c
   (3R)-3-hydroxyoctanoyl-[acp] + NAD(+) <-> NADH + 3-oxo-octanoyl-[acp]  (cytosol)

44745. MNXR160161_c
   (3R)-3-hydroxydecanoyl-[acp] + NADP(+) <-> 3-oxo-decanoyl-[acp] + NADPH  (cytosol)

44746. MNXR160162_c
   (3R)-3-hydroxydecanoyl-[acp] + NAD(+) <-> NADH + 3-oxo-decanoyl-[acp]  (cytosol)

44747. MNXR160172_c
   (3R)-3-hydroxyhexanoyl-[acp] + NADP(+) <-> 3-oxo-hexanoyl-[acp] + NADPH  (cytosol)

44748. MNXR160173_c
   (3R)-3-hydroxyhexanoyl-[acp] + NAD(+) <-> NADH + 3-oxo-hexanoyl-[acp]  (cytosol)

44749. MNXR160181_c
   (3R)-3-hydroxymyristoyl-[acp] + NADP(+) <-> 3-oxo-myristoyl-[acp] + NADPH  (cytosol)

44750. MNXR160182_c
   (3R)-3-hydroxymyristoyl-[acp] + NAD(+) <-> NADH + 3-oxo-myristoyl-[acp]  (cytosol)

44751. MNXR160184_c
   3-oxo-palmitoyl-[acp] + NADPH <-> (3R)-3hydroxypalmitoyl-[acp] + NADP(+)  (cytosol)

44752. MNXR160185_c
   NADH + 3-oxo-palmitoyl-[acp] <-> (3R)-3hydroxypalmitoyl-[acp] + NAD(+)  (cytosol)

44753. MNXR158016_c
   S 3 hydroxy 7Z tetradecenyl CoA + NAD(+) <-> NADH + 3 oxo 7Z tetradecenyl CoA  (cytosol)

44754. MNXR159060_c
   3 oxo 7Z tetradecenyl CoA + CoA <-> Cis dodedec 5 enoyl CoA + acetyl-CoA  (cytosol)

44755. MNXR154245_c
   Trans cis dodedeca 2 5 dienoyl CoA + FADH2 <-> Cis dodedec 5 enoyl CoA + FAD  (cytosol)

44756. MNXR158699_c
   19 H(+) + 9 NADH + 10 acetyl-CoA + 5 FADH2 <-> (8Z,11Z,14Z,17Z)-eicosatetraenoyl-CoA + 5 FAD + 9 CoA + 9 NAD(+) + 9 H2O  (cytosol)

44757. MNXR163685_c
   (11Z,14Z,17Z)-eicosatrienoyl-CoA + 2 Ferrocytochrome b5 + O2 <-> (8Z,11Z,14Z,17Z)-eicosatetraenoyl-CoA + 2 Ferricytochrome b5 + 2 H2O  (cytosol)

44758. MNXR167248_c
   H(+) + (8Z,11Z,14Z,17Z)-eicosatetraenoyl-CoA + malonyl-CoA <-> CO2 + 3-oxo-(10Z,13Z,16Z,19Z)-docosatetraenoyl-CoA + CoA  (cytosol)

44759. MNXR186378_c
   (8Z,11Z,14Z,17Z)-eicosatetraenoyl-CoA + RH <-> an (8Z,11Z,14Z,17Z)-eicosatetraenoyl-containing glycerolipid + CoA  (cytosol)

44760. MNXR186810_c
   an (8Z,11Z,14Z,17Z)-eicosatetraenoyl-containing glycerolipid + 2 FERROCYTOCHROME-B5 + O2 <-> a (5Z,8Z,11Z,14Z,17Z)-eicosapentaenoyl-containing glycerolipid + 2 FERRICYTOCHROME-B5 + 2 H2O  (cytosol)

44761. MNXR186108_c
   (9Z)-octadecenoyl-CoA + 2 FERROCYTOCHROME-B5 + O2 <-> 2 FERRICYTOCHROME-B5 + (9Z,12Z)-octadecadienoyl-CoA + 2 H2O  (cytosol)

44762. MNXR186123_c
   (6Z,9Z,12Z,15Z)-octadecatetraenoyl-CoA + 2 FERRICYTOCHROME-B5 + 2 H2O <-> 2 FERROCYTOCHROME-B5 + O2 + alpha-Linolenoyl-CoA  (cytosol)

44763. MNXR186280_c
   (6Z,9Z,12Z,15Z)-octadecatetraenoyl-containing glycerolipid + 2 FERRICYTOCHROME-B5 + 2 H2O <-> (9Z,12Z,15Z)-octadecatrienoyl-containing glycerolipid + 2 FERROCYTOCHROME-B5 + O2  (cytosol)

44764. MNXR177541_c
   (9Z,12Z,15Z)-octadecatrienoyl-containing glycerolipid + Acceptor + 2 H2O <-> a reduced unknown two electron carrier + O2 + Linoleoyl-[glycerolipid]  (cytosol)

44765. MNXR164720_c
   a reduced unknown two electron carrier + salinisporamycin A <-> saliniketal A + 5,7-dihydroxy-6-methylnaphthalene-1,4-dione + Acceptor  (cytosol)

44766. MNXR164721_c
   salinisporamycin A + H2O <-> saliniketal A + 2,6,8-trihydroxy-7-methylnaphthalene-1,4-dione  (cytosol)

44767. MNXR164726_c
   a 7-(5-amino-3,6-dioxocyclohexa-1,4-dien-1-yl)-7-hydroxy-2,6-dimethyl-3,5-dioxoheptanoyl-[naphthomycin PKS] + a reduced unknown two electron carrier <-> a 7-(3-amino-2,5-dihydroxyphenyl)-7-hydroxy-2,6-dimethyl-3,5-dioxoheptanoyl-[naphthomycin PKS] + Acceptor  (cytosol)

44768. MNXR164727_c
   a tetraketide-[naphthomycin PKS] + O2 + NADPH <-> a 7-(3-amino-2,5-dihydroxyphenyl)-7-hydroxy-2,6-dimethyl-3,5-dioxoheptanoyl-[naphthomycin PKS] + NADP(+) + H2O  (cytosol)

44769. MNXR162335_c
   4 NADH + 4 acetyl-CoA + NADP(+) + 2 H2O2 + Des-isoproylpropionic-acid-fluvastatin-CoA + 2 H2O <-> 4 CoA + 2 O2 + NADPH + Fluvastatin-CoA form + 4 NAD(+)  (cytosol)

44770. MNXR157478_c
   diphosphate + AMP + Fluvastatin-CoA form <-> ATP + CoA + Fluvastatin  (cytosol)

44771. MNXR157482_c
   Fluvastatin <-> Trans-lactone-fluvastatin + H2O  (cytosol)

44772. MNXR162999_c
   H(+) + D-glucuronate + Trans-lactone-fluvastatin <-> Fluvstatin-glucuronide  (cytosol)

44773. MNXR162971_c
   Threo-isomer of fluvastain <-> Fluvastatin  (cytosol)

44774. MNXR158017_c
   S 3 hydroxy 5Z dodedecenyl CoA + NAD(+) <-> NADH + 3 oxo 5Z dodedecenyl CoA  (cytosol)

44775. MNXR159063_c
   3 oxo 5Z dodedecenyl CoA + CoA <-> 1-decanoyl-CoA + acetyl-CoA  (cytosol)

44776. MNXR158709_c
   (6Z,9Z,12Z)-octadecatrienoyl-CoA + acetyl-CoA <-> 3-oxo-dihomo-gama-linolenoyl-CoA + CoA  (cytosol)

44777. MNXR158708_c
   H(+) + NADH + 3-oxo-dihomo-gama-linolenoyl-CoA <-> 3(S)-Hydroxy-Dihomo-Gama-Linolenoyl Coenzyme A + NAD(+)  (cytosol)

44778. MNXR158520_c
   (2E,8Z,11Z,14Z)-eicosatetraenoyl-CoA + H2O <-> 3(S)-Hydroxy-Dihomo-Gama-Linolenoyl Coenzyme A  (cytosol)

44779. MNXR158018_c
   S 3 hydroxy 9Z octadecenyl CoA + NAD(+) <-> NADH + 3 oxo 9Z octadecenyl CoA  (cytosol)

44780. MNXR159064_c
   3 oxo 9Z octadecenyl CoA + CoA <-> Cis hexadec 7 enoyl CoA + acetyl-CoA  (cytosol)

44781. MNXR154247_c
   Trans cis hexadeca 2 7 dienoyl CoA + FADH2 <-> Cis hexadec 7 enoyl CoA + FAD  (cytosol)

44782. MNXR158713_c
   acetyl-CoA + 4Z,7Z,10Z-Hexadecatrienoyl Coenzyme A <-> CoA + 3-Oxo-6Z,9Z,12Z-Octadecatrienoyl Coenzyme A  (cytosol)

44783. MNXR158712_c
   H(+) + NADH + 3-Oxo-6Z,9Z,12Z-Octadecatrienoyl Coenzyme A <-> 3(S)-Hydroxy-6Z,9Z,12Z-Octadecatrienoyl Coenzyme A + NAD(+)  (cytosol)

44784. MNXR158711_c
   2E,6Z,9Z,12Z-Octadecatetraenoyl Coenzyme A + H2O <-> 3(S)-Hydroxy-6Z,9Z,12Z-Octadecatrienoyl Coenzyme A  (cytosol)

44785. MNXR158019_c
   S 3 hydroxy 7Z hexadecenyl CoA + NAD(+) <-> NADH + 3 oxo 7Z hexadecenyl CoA  (cytosol)

44786. MNXR159066_c
   3 oxo 7Z hexadecenyl CoA + CoA <-> Cis tetradec 5 enoyl CoATetradecenoyl CoA n C141d5CoA + acetyl-CoA  (cytosol)

44787. MNXR154248_c
   Trans cis tetradeca 2 5 dienoyl CoA + FADH2 <-> Cis tetradec 5 enoyl CoATetradecenoyl CoA n C141d5CoA + FAD  (cytosol)

44788. MNXR158900_c
   16 H(+) + 8 NADH + 9 acetyl-CoA + 4 FADH2 <-> (6Z,9Z,12Z,15Z)-octadecatetraenoyl-CoA + 4 FAD + 8 CoA + 8 NAD(+) + 8 H2O  (cytosol)

44789. MNXR185614_c
   (6Z,9Z,12Z,15Z)-octadecatetraenoyl-CoA + RH <-> (6Z,9Z,12Z,15Z)-octadecatetraenoyl-containing glycerolipid + CoA  (cytosol)

44790. MNXR97241_c
   H(+) + NADH + (9Z,12Z,15Z)-octadecatrienoyl-CoA + O2 <-> (6Z,9Z,12Z,15Z)-octadecatetraenoyl-CoA + NAD(+) + 2 H2O  (cytosol)

44791. MNXR99179_c
   H(+) + diphosphate + (6Z,9Z,12Z,15Z)-octadecatetraenoyl-CoA + AMP <-> ATP + all-cis-octadeca-6,9,12,15-tetraenoic acid + CoA  (cytosol)

44792. MNXR163357_c
   diphosphate + octadecanoyl-CoA + AMP <-> ATP + all-cis-octadeca-6,9,12,15-tetraenoic acid + CoA  (cytosol)

44793. MNXR176135_c
   (9Z,12Z,15Z)-octadeca-9,12,15-trien-6-ynoic acid + Acceptor + 2 H2O <-> a reduced unknown two electron carrier + all-cis-octadeca-6,9,12,15-tetraenoic acid + O2  (cytosol)

44794. MNXR164736_c
   a reduced unknown two electron carrier + N-glucosaminyl-3-amino-5-hydroxybenzoyl-[acyl-carrier protein] <-> 3-{[(2S,3S,4S,5R)-2-amino-3,4,5,6-tetrahydroxyhexyl]amino}-5-hydroxybenzoyl-[acp] + Acceptor  (cytosol)

44795. MNXR164737_c
   ATP + 3-{[(2S,3S,4S,5R)-2-amino-3,4,5,6-tetrahydroxyhexyl]amino}-5-hydroxybenzoyl-[acp] <-> ADP + 3-{[(2S,3S,4S,5R)-2-amino-3,4,6-trihydroxy-5-phosphohexyl]amino}-5-hydroxybenzoyl-[acp]  (cytosol)

44796. MNXR164738_c
   3-{[(2S,3S,4S,5R)-2-amino-3,4,6-trihydroxy-5-phosphohexyl]amino}-5-hydroxybenzoyl-[acp] <-> (4S,6S,7R,8S)-7,10-dihydroxy-8-(hydroxymethyl)-2,5-diazatricyclo[7.4.0.04,6]trideca-1(9),10,12-triene-12-carboxy-[acp] + phosphate + H2O  (cytosol)

44797. MNXR164740_c
   a soluble [acyl-carrier protein] + 9beta-mitosane core <-> (4S,6S,7R,8S)-7,10-dihydroxy-8-(hydroxymethyl)-2,5-diazatricyclo[7.4.0.04,6]trideca-1(9),10,12-triene-12-carboxy-[acp] + H2O  (cytosol)

44798. MNXR164742_c
   a soluble [acyl-carrier protein] + 9alpha-mitosane core <-> (4S,6S,7R,8S)-7,10-dihydroxy-8-(hydroxymethyl)-2,5-diazatricyclo[7.4.0.04,6]trideca-1(9),10,12-triene-12-carboxy-[acp] + H2O  (cytosol)

44799. MNXR164798_c
   a reduced unknown two electron carrier + (5R)-5-hydroxycyclohexa-1,3-diene-1-carbonyl-CoA <-> (5S)-5-hydroxycyclohex-1-ene-1-carbonyl-CoA + Acceptor  (cytosol)

44800. MNXR171677_c
   H(+) + NADPH + (5S)-5-hydroxycyclohex-1-ene-1-carbonyl-CoA <-> NADP(+) + (3S)-3-hydroxycyclohexane-1-carbonyl-CoA  (cytosol)

44801. MNXR162409_c
   H(+) + 2 O2 + NADPH + Pitavastatin <-> NADP(+) + H2O2 + Pitavastatin-M13  (cytosol)

44802. MNXR162567_c
   3 oxo 4Z decenoyl CoA + NADPH <-> 3 Hydroxy 4Z decenoyl CoA + NADP(+)  (cytosol)

44803. MNXR154382_c
   3 Hydroxy 4Z decenoyl CoA + diphosphate + AMP <-> 3 Hydroxy 4Z decenic acid + ATP + CoA  (cytosol)

44804. MNXR162558_c
   3 Hydroxy 4Z decenoyl CoA + H2O <-> 3 Hydroxy 4Z decenic acid + CoA  (cytosol)

44805. MNXR162534_c
   3 Hydroxy 4Z decenoyl CoA <-> 2 trans 4 cis decadienoyl CoA + H2O  (cytosol)

44806. MNXR156112_c
   3 Hydroxy 4Z decenoyl CoA <-> 2 trans 4 cis decadienoyl CoA + H2O  (cytosol)

44807. MNXR162569_c
   3 oxo 6Z dodedecenyl CoA + NADPH <-> 3 hydroxy 6Z dodedecenyl CoA + NADP(+)  (cytosol)

44808. MNXR154385_c
   3 hydroxy 6Z dodedecenyl CoA + diphosphate + AMP <-> 3 Hydroxydodecanoic 6 en acid + ATP + CoA  (cytosol)

44809. MNXR162546_c
   3 hydroxy 6Z dodedecenyl CoA + H2O <-> 3 Hydroxydodecanoic 6 en acid + CoA  (cytosol)

44810. MNXR162533_c
   3 hydroxy 6Z dodedecenyl CoA <-> Trans cis dodedec 2 6 dienoyl CoA + H2O  (cytosol)

44811. MNXR153842_c
   Trans cis dodedec 2 6 dienoyl CoA <-> Cis cis dodedec 3 6 dienoyl CoA  (cytosol)

44812. MNXR159072_c
   3 oxo 5Z 8Z tetradec dienyl CoA + CoA <-> Cis cis dodedec 3 6 dienoyl CoA + acetyl-CoA  (cytosol)

44813. MNXR159020_c
   3-oxo-(6Z)-decenoyl-CoA + CoA <-> (4Z)-octenoyl-CoA + acetyl-CoA  (cytosol)

44814. MNXR154353_c
   (2E,4Z)-octadienoyl-CoA + FADH2 <-> (4Z)-octenoyl-CoA + FAD  (cytosol)

44815. MNXR159021_c
   3-oxo-(7Z)-decenoyl-CoA + CoA <-> (5Z)-octenoyl-CoA + acetyl-CoA  (cytosol)

44816. MNXR154354_c
   (2E,5Z)-octadienoyl-CoA + FADH2 <-> (5Z)-octenoyl-CoA + FAD  (cytosol)

44817. MNXR159022_c
   3-oxo-(6Z,9Z)-decadienoyl-CoA + CoA <-> (4Z,7Z)-octadienoyl-CoA + acetyl-CoA  (cytosol)

44818. MNXR154355_c
   (2E,4Z,7Z)-octatrienoyl-CoA + FADH2 <-> (4Z,7Z)-octadienoyl-CoA + FAD  (cytosol)

44819. MNXR159025_c
   3-oxo-(5Z)-dodecenoyl-CoA + CoA <-> (3Z)-decenoyl-CoA + acetyl-CoA  (cytosol)

44820. MNXR159027_c
   3-oxo-(5Z,8Z)-dodecadienoyl-CoA + CoA <-> (3Z,6Z)-decadienoyl-CoA + acetyl-CoA  (cytosol)

44821. MNXR156117_c
   (2E,6Z)-decadienoyl-CoA <-> (3Z,6Z)-decadienoyl-CoA  (cytosol)

44822. MNXR159028_c
   3-oxo-(6Z,9Z)-dodecadienoyl-CoA + CoA <-> (4Z,7Z)-decadienoyl-CoA + acetyl-CoA  (cytosol)

44823. MNXR154328_c
   (2E,4Z,7Z)-decatrienoyl-CoA + FADH2 <-> (4Z,7Z)-decadienoyl-CoA + FAD  (cytosol)